AGORA2 Streptococcus agalactiae GB00924, a genome-scale metabolic model of Streptococcus agalactiae GB00924: subsystems with one or two reactions

Benzoate degradation
- 2-Hydroxymuconate ⇌ 4-Oxalocrotonate in the cytosol. 4-oxalocrotonate tautomerase (EC 5.3.2.6), encoded by SAG0361_RS111290.

Zeatin biosynthesis
- ATP + Dimethylallyl diphosphate + H+ ⇌ Isopentenyladenosine-5-triphosphate + Diphosphate in the cytosol. 2-Isopentenyl-diphosphate:ATP delta2-isopentenyltransferase, encoded by folP or SAG0361_RS111115.
- ADP + Dimethylallyl diphosphate + H+ ⇌ Isopnetenyladenosine-5-diphosphate + Diphosphate in the cytosol. 2-Isopentenyl-diphosphate:ADP delta2-isopentenyltransferase, encoded by folP or SAG0361_RS111115.

Toluene degradation
- (Hydroxymethylphenyl)succinyl-CoA + NAD+ ⇌ Benzoylsuccinyl-CoA + H+ + NADH in the cytosol. (3S)-3-Hydroxyacyl-CoA:NAD+ oxidoreductase, encoded by SAG0361_RS112815.
- 4-Methylmuconolactone ⇌ 3-Methylmuconolactone in the cytosol. 4-Carboxymethyl-4-methylbut-2-en-1,4-olide methylmutase, encoded by WP_001182532.1.

Carbon fixation pathways in prokaryotes
- 3-hydroxypropanoyl-CoA(4-) ⇌ H2O + acryloyl-CoA(4-) in the cytosol. 3-Hydroxypropionyl-CoA hydro-lyase, encoded by WP_000667365.1.

Aminobenzoate degradation
- 4-nitrophenyl phosphate(2-) + H2O → H+ + phosphate + 4-Hydroxynitrobenzene, p-Nitrophenol in the cytosol. 4-Nitrophenyl phosphate phosphohydrolase (EC 3.1.3.1, 3.1.3.2, 3.1.3.41), encoded by QOR44_RS06790.
- Benzaldehyde cyanohydrin ⇌ Benzaldehyde + hydrogen cyanide in the cytosol. Mandelonitrile benzaldehyde-lyase, encoded by WP_000934329.1.

Plant polysaccharide degradation
- Apigenin 7-O-beta-D-glucoside + UDP-apiose ⇌ Apigenin 7-O-[beta-D-apiosyl-(1->2)-beta-D-glucoside] + H+ + UDP in the cytosol. UDP-apiose:apigenin 7-O-beta-D-glucoside 2-O-beta-D-apiofuranosyltransferase, encoded by SAG0361_RS116880.
- Digalacturonate + H2O ⇌ 2 D-Galacturonate in the cytosol. Digalacturonate hydrolase, encoded by SAG0361_RS118480.

N-glycan degradation
- CMP-N-acetyl-beta-neuraminate(2-) + alpha-N-acetylneuraminosyl-(2->3)-beta-D-galactosyl-(1->4)-beta-D-glucosylceramide(1-) ⇌ CMP + GD3 + H+ in the cytosol. CMP-N-acetylneuraminate:alpha-N-acetylneuraminyl-2,3-beta-D-galactoside alpha-2,8-N-acetylneuraminyltransferase, encoded by SAG0361_RS120235.
- alpha-N-Acetylneuraminyl-2,3-beta-D-galactosyl-R + CMP-N-acetyl-beta-neuraminate(2-) ⇌ alpha-N-Acetylneuraminyl-2,8-alpha-N-acetylneuraminyl-2,3-beta-D- galactosyl-R + CMP + H+ in the cytosol. CMP-N-acetylneuraminate:alpha-N-acetylneuraminyl-2,3-beta-D-galactoside alpha-2,8-N-acetylneuraminyltransferase, encoded by SAG0361_RS120235.

Biotin metabolism
- Holocarboxylase (biotin covalent bound to Lys residue of apoC) + ATP + Bicarbonate → ADP + Carboxybiotin-carboxyl-carrier protein + H+ + phosphate in the cytosol. biotin-carboxyl-carrier-protein:carbon-dioxide ligase (ADP-forming), encoded by (SAG0361_RS115655 and SAG0361_RS117105 and SAG0361_RS117115 and unknown gene) or WP_001084004.1.
- S-Adenosyl-L-methionine + Dethiobiotin + Sulfur → Biotin + 5-Deoxyadenosine + H+ + L-methionine in the cytosol. Biotin synthase (EC 2.8.1.6), encoded by 1154952.3.121.peg.

Atrazine degradation
- Biuret + H2O ⇌ Allophanate + Ammonium in the cytosol. biuret amidohydrolase, encoded by SAG0361_RS117560 or def or WP_000594936.1 or SAG0361_RS118345.
- Biuret + H2O + H+ ⇌ CO2 + Ammonium + Urea in the cytosol. Biuret amidohydrolase, encoded by SAG0361_RS117560 or SAG0361_RS118345 or WP_000594936.1 or def.

C5-branched dibasic acid metabolism
- (3S)-Citryl-CoA ⇌ Acetyl-CoA + H+ + Oxaloacetate in the cytosol. (3S)-citryl-CoA oxaloacetate-lyase (acetyl-CoA-forming), encoded by SAG0361_RS112160 or WP_000134317.1.
- 2-Oxobutanoate + CO2 ⇌ H+ + Methyloxaloacetate in the cytosol. methyloxaloacetate carboxy-lyase (2-oxobutanoate-forming), encoded by WP_000348826.1 or SAG0361_RS117605.

Steroid metabolism
- 25(S)-trihydroxycoprostanoyl-CoA + NAD+ ⇌ 3a,7a-Dihydroxy-5b-24-oxocholestanoyl-CoA + H+ + NADH in the cytosol. 3alpha,7alpha,24-trihydroxy-5beta-cholestanoyl-CoA oxidoreductase (NAD), encoded by SAG0361_RS112815.

tRNA Charging
- L-Glutamyl-tRNA(Glu) + H+ + NADPH → L-Glutamate 1-semialdehyde + NADP+ + tRNA (Glu) in the cytosol. glutamyl-tRNA reductase (EC 1.2.1.70), no gene assigned.
- ATP + L-glutamate + tRNA (Glu) → AMP + L-Glutamyl-tRNA(Glu) + Diphosphate in the cytosol. Glutamyl-tRNA synthetase (EC 6.1.1.17), encoded by SAG0361_RS113650.

Sphingolipid metabolism
- H2O + sphingomyelin betaine → choline phosphate(1-) + N-acylsphingosine + H+ in the cytosol. Sphingomyelin Phosphodiesterase (EC 3.1.4.12), encoded by SAG0361_RS118565 or WP_000033919.1.

Bile acid synthesis
- 3a,7a-Dihydroxy-5b-24-oxocholestanoyl-CoA + CoA → chenodeoxycholoyl coenzyme a + Propanoyl-CoA in the cytosol. Propanoyl Coenzyme A C-Acyltransferase cytosolic, encoded by WP_000136506.1.
- NAD+ + 5beta-cholestane-3alpha,7alpha,26-triol ⇌ H+ + NADH + 3alpha,7alpha-dihydroxy-5beta-cholestan-26-al in the cytosol. Alcohol Dehydrogenase Bile Acid Biosynthesis, encoded by QOR44_RS07990 or SAG0361_RS114780 or SAG0361_RS114775.

Biosynthesis of siderophore group nonribosomal peptides
- H2O + Isochorismate → 2,3-Dihydro-2,3-dihydroxybenzoate + Pyruvate in the cytosol. isochorismatase (EC 3.3.2.1), encoded by WP_000158740.1 or WP_000128173.1 or SAG0361_RS112750.

Lipopolysaccharide biosynthesis
- CTP + 3-Deoxy-D-manno-2-octulosonate → CMP-3-deoxy-D-manno-octulosonate + Diphosphate in the cytosol. 3-deoxy-manno-octulosonate cytidylyltransferase (EC 2.7.7.38), encoded by WP_000664688.1 or SAG0361_RS118435.
- dTDP-4-dehydro-6-deoxy-L-mannose(2-) + H+ + NADPH ⇌ dTDP-L-rhamnose + NADP+ in the cytosol. dTDP-4-dehydrorhamnose reductase, reversible (EC 1.1.1.133), encoded by SAG0361_RS114010 or SAG0361_RS114010.

Histone phosphorylation
- Protein serine ⇌ [Protein]-D-serine in the cytosol. [Protein]-L-serine epimerase, encoded by racE or SAG0361_RS112475.
- ATP + Protein histidine → ADP + H+ + Protein N-pros-phosphohistidine in the cytosol. ATP:protein-L-histidine N(pi)-phosphotransferase, encoded by SAG0361_RS114185 or WP_000047534.1.

Limonene and pinene degradation
- cis-2-Methyl-5-isopropylhexa-2,5-dienal + H2O + NAD+ ⇌ cis-2-Methyl-5-isopropylhexa-2,5-dienoic acid + 2 H+ + NADH in the cytosol. cis-2-Methyl-5-isopropylhexa-2,5-dienal dehydrogenase, encoded by SAG0361_RS111415 or WP_000542448.1.
- H2O + NAD+ + trans-2-Methyl-5-isopropylhexa-2,5-dienal ⇌ 2 H+ + NADH + trans-2-Methyl-5-isopropylhexa-2,5-dienoic acid in the cytosol. trans-2-Methyl-5-isopropylhexa-2,5-dienal dehydrogenase, encoded by WP_000542448.1 or SAG0361_RS111415.

Primary amine metabolism
- H2O + N-Methyl-2-oxoglutaramate ⇌ 2-Oxoglutarate + methylammonium in the cytosol. N-Methyl-2-oxoglutaramate methylamidohydrolase, encoded by WP_000392202.1 or WP_000824603.1 or WP_000231326.1.

Citric acid cycle
- ITP(3-) + Oxaloacetate → CO2 + IDP(3-) + Phosphoenolpyruvate in the cytosol. ITP oxaloacetate carboxy lyase adding ITP phosphoenolpyruvate forming, irreversible, encoded by SAG0361_RS111355 or WP_000595814.1.

Unassigned
- H+ + Oxaloacetate → CO2 + Pyruvate in the cytosol. Oxaloacetate Decarboxylase (EC 1.1.1.38, 1.1.1.40, 4.1.1.-, 4.1.1.3), encoded by WP_000348826.1 or SAG0361_RS117605.
- ATP + D-glycerate → 3-Phospho-D-glycerate + ADP + H+ in the cytosol. ATP:(R)-Glycerate 3-Phosphotransferase Ec:2.7.1.31, encoded by SAG0361_RS0110610 or SAG0361_RS115835 or SAG0361_RS111515 or WP_000869908.1.

Cyanoamino acid metabolism
- (Z)-Phenylacetaldehyde oxime ⇌ Benzyl cyanide + H2O in the cytosol. (Z)-phenylacetaldehyde-oxime hydro-lyase, encoded by SAG0361_RS112870 or WP_000625941.1.

Oxidative phosphorylation
- H2O + Diphosphate → H+ + 2 phosphate in the cytosol. Inorganic Diphosphatase (EC 3.6.1.1), encoded by QOR44_RS06870 or SAG0361_RS117235.

Lipoate metabolism
- ATP + Lipoate ⇌ lipoyl-AMP(1-) + Diphosphate in the cytosol. RE1944 (EC 2.3.1.65), encoded by SAG0361_RS111395 or SAG0361_RS115405.

Selenoamino acid metabolism
- H2O + Se-Adenosylselenohomocysteine → Adenosine + Selenohomocysteine in the cytosol. Se-Adenosylselenohomocysteine Hydrolase (EC 3.3.1.1), encoded by WP_000158740.1 or SAG0361_RS112750 or WP_000128173.1.
- ATP + H+ + selenate → Adenylylselenate + Diphosphate in the cytosol. Selenate Adenylyltransferase (EC 2.7.7.4), encoded by neuA.

ROS detoxification
- 2 H+ + 2 superoxide → Hydrogen peroxide + O2 in the cytosol. Superoxide Dismutase (EC 1.15.1.1), encoded by SAG0361_RS115860.
- Hydrogen peroxide + Reduced thioredoxin → 2 H2O + Oxidized thioredoxin in the cytosol. hydrogen peroxide reductase (thioredoxin) (EC 1.11.1.7), encoded by SAG0361_RS113000.

Taurine and hypotaurine metabolism
- H2O + Hypotaurine + NAD+ ⇌ H+ + NADH + Taurine in the cytosol. Hypotaurine:NAD+ Oxidoreductase, encoded by WP_000043877.1.
- L-arginine + Taurine ⇌ Ornithine + Taurocyamine in the cytosol. L-arginine:taurine amidinotransferase, encoded by fsa or SAG0361_RS113155 or SAG0361_RS120600 or SAG0361_RS119155.

Others
- ATP + Dephospho-CoA + H+ ⇌ Adenine + 2-(5-triphosphoribosyl)-3-dephospho-CoA in the cytosol. triphosphoribosyl-dephospho-CoA synthase, encoded by upp or SAG0361_RS112405 or SAG0361_RS117400 or QOR44_RS02145.
- H2O + Peptide-L-methionine + Oxidized thioredoxin ⇌ Peptide-L-methionine (R)-S-oxide + Reduced thioredoxin in the cytosol. Peptide-methionine thioredoxin-disulfide S-oxidoreductase, encoded by SAG0361_RS115305.

CoA catabolism
- N-[(R)-pantothenoyl]-L-cysteinate + ATP ⇌ N-((R)-4-Phosphopantothenoyl)-L-cysteine + ADP + H+ in the cytosol. ATP:Pantothenate 4-Phosphotransferase (EC 2.7.1.33), encoded by SAG0361_RS115220.